AGORA2 Lactobacillus rhamnosus R0011: Cholesterol metabolism
Organism: Lactobacillus rhamnosus R0011
4 reactions and 5 genes.
Reactions are grouped by the subsystem they have in other AGORA2 strains.

reaction | equation | compartment | EC | gene rule | PMID
DMATT: Dimethylallyltranstransferase | Dimethylallyl diphosphate + Isopentenyl diphosphate => Geranyl diphosphate + Diphosphate | cytoplasm | 2.5.1.1 | unknown genes and R0011_RS09900 | -
GRTT: Geranyltranstransferase | Geranyl diphosphate + Isopentenyl diphosphate => Farnesyl diphosphate + Diphosphate | cytoplasm | 2.5.1.10 | (R0011_RS09900 and unknown genes or R0011_RS09900 | -
FRTT: Farnesyltranstransferase | Farnesyl diphosphate + Isopentenyl diphosphate => 2-trans,6-trans,10-trans-geranylgeranyl diphosphate(3-) + Diphosphate | cytoplasm | 2.5.1.29 | R0011_RS01160 or R0011_RS03470 or R0011_RS03475 | -
FT: Farnesyltranstransferase (Trans, Trans, Cis-Geranylgeranyl Diphosphate-Generating) | Farnesyl diphosphate + Isopentenyl diphosphate => Diphosphate + trans,trans,cis-Geranylgeranyl diphosphate | cytoplasm | 2.5.1.- | R0011_RS10160 | -